Pentose phosphate pathway in Ligilactobacillus salivarius
Subsystem of Lactobacillus_salivarius (ChildrenGutMicrobialGEMs), a genome-scale metabolic model of Ligilactobacillus salivarius. It holds 13 reactions.

1. beta-D-Glucose-6-phosphate:NADP+ 1-oxoreductase, EC 1.1.1.49
   NADP + beta-D-Glucose 6-phosphate ⇌ H+ + NADPH + 6-phospho-D-glucono-1-5-lactone  (cyrosol)

2. 6-Phospho-D-glucono-1,5-lactone lactonohydrolase, EC 3.1.1.31
   H2O + 6-phospho-D-glucono-1-5-lactone → H+ + 6-Phospho-D-gluconate  (cyrosol)

3. 6-Phospho-D-gluconate:NADP+ 2-oxidoreductase (decarboxylating), EC 1.1.1.44
   NADP + 6-Phospho-D-gluconate → CO2 + NADPH + D-Ribulose5-phosphate  (cyrosol)

4. D-Ribulose-5-phosphate 3-epimerase, EC 5.1.3.1
   D-Ribulose5-phosphate ⇌ D-Xylulose5-phosphate  (cyrosol)

5. Sedoheptulose-7-phosphate:D-glyceraldehyde-3-phosphate, EC 2.2.1.1
   Glyceraldehyde3-phosphate + Sedoheptulose7-phosphate ⇌ D-Xylulose5-phosphate + ribose-5-phosphate  (cyrosol)

6. ATP:D-ribose 5-phosphotransferase, EC 2.7.1.15
   ATP + D-Ribose ⇌ ADP + ribose-5-phosphate  (cyrosol)

7. ATP:D-ribose-5-phosphate pyrophosphotransferase, EC 2.7.6.1
   ATP + ribose-5-phosphate ⇌ AMP + PRPP  (cyrosol)

8. D-Ribose-5-phosphate ketol-isomerase, EC 5.3.1.6
   ribose-5-phosphate ⇌ D-Ribulose5-phosphate  (cyrosol)

9. D-Xylulose 5-phosphate D-glyceraldehyde-3-phosphate-lyase, EC 4.1.2.22
   H+ + Phosphate + D-Xylulose5-phosphate → Acetylphosphate + H2O + Glyceraldehyde3-phosphate  (cyrosol)

10. Sedoheptulose-7-phosphate:D-glyceraldehyde-3-phosphate, EC 2.2.1.2
   Glyceraldehyde3-phosphate + Sedoheptulose7-phosphate ⇌ D-fructose-6-phosphate + D-Erythrose4-phosphate  (cyrosol)

11. Deoxyribokinase, EC 2.7.1.15
   ADP + deoxyribose-5-phosphate ⇌ ATP + Thyminose  (cyrosol)

12. beta-D-Glucose:NAD+ 1-oxoreductase, EC 1.1.1.118
   NAD + beta-D-Glucose ⇌ H+ + NADH + Gluconolactone  (cyrosol)

13. beta-D-Glucose:NADP+ 1-oxoreductase, EC 1.1.1.119
   NADP + beta-D-Glucose ⇌ H+ + NADPH + Gluconolactone  (cyrosol)